AGORA 1.03 Mycobacterium fortuitum subsp. fortuitum DSM 46621: Propanoate metabolism
Organism: Mycobacterium fortuitum subsp. fortuitum DSM 46621
13 reactions and 79 genes.

- acetoacetate + ATP + Coenzyme A -> Acetoacetyl-CoA + AMP + Diphosphate in the cytosol. Acetoacetyl Coenzyme A:Acetate Coa-Transferase (EC 6.2.1.16), encoded by (g.25575.CDS.1435 or g.25575.CDS.5467 or g.25575.CDS.5973) or ((g.25575.CDS.4865 or g.25575.CDS.510 or g.25575.CDS.1351 or g.25575.CDS.903 or g.25575.CDS.1141 or g.25575.CDS.5330 or g.25575.CDS.5413 or g.25575.CDS.4668 or g.25575.CDS.6031 or g.25575.CDS.4097 or g.25575.CDS.5321 or g.25575.CDS.1978 or g.25575.CDS.332 or g.25575.CDS.1618 or g.25575.CDS.2174 or g.25575.CDS.2754 or g.25575.CDS.3556 or g.25575.CDS.744 or g.25575.CDS.1479 or g.25575.CDS.235 or g.25575.CDS.2846 or g.25575.CDS.1077 or g.25575.CDS.5467 or g.25575.CDS.3258 or g.25575.CDS.5973 or g.25575.CDS.4290 or g.25575.CDS.4584 or g.25575.CDS.2196 or g.25575.CDS.5507 or g.25575.CDS.1795 or g.25575.CDS.5120 or g.25575.CDS.179 or g.25575.CDS.2215 or g.25575.CDS.4094 or g.25575.CDS.5196 or g.25575.CDS.2321 or g.25575.CDS.5133 or g.25575.CDS.2879 or g.25575.CDS.684 or g.25575.CDS.3437 or g.25575.CDS.4209 or g.25575.CDS.4299 or g.25575.CDS.1094 or g.25575.CDS.2455 or g.25575.CDS.2516 or g.25575.CDS.2472 or g.25575.CDS.5415 or g.25575.CDS.1371 or g.25575.CDS.4952 or g.25575.CDS.784 or g.25575.CDS.2160 or g.25575.CDS.539 or g.25575.CDS.2797 or g.25575.CDS.4000 or g.25575.CDS.703 or g.25575.CDS.4519 or g.25575.CDS.1700 or g.25575.CDS.4333 or g.25575.CDS.1563 or g.25575.CDS.5088 or g.25575.CDS.1910 or g.25575.CDS.1107) and unknown gene).
- Succinyl-CoA <-> (R)-methylmalonyl-CoA(5-) in the cytosol. Methylmalonyl-CoA mutase, encoded by g.25575.CDS.946 or g.25575.CDS.30.
- (R)-methylmalonyl-CoA(5-) <-> (S)-methylmalonyl-CoA(5-) in the cytosol. methylmalonyl-CoA epimerase (EC 5.1.99.1), encoded by g.25575.CDS.1844 or g.25575.CDS.3785.
- (S)-methylmalonyl-CoA(5-) + pyruvate <-> Oxaloacetate + Propanoyl-CoA in the cytosol. S 2 Methyl 3 oxopropanoyl CoA pyruvate carboxyltransferase, encoded by g.25575.CDS.283.
- Malonyl-CoA + pyruvate <-> Acetyl-CoA + Oxaloacetate in the cytosol. Malonyl CoA pyruvate carboxytransferase, encoded by g.25575.CDS.283.
- Water + Oxaloacetate + Propanoyl-CoA -> 2-methylcitrate(3-) + Coenzyme A + proton in the cytosol. 2-Methylcitrate Synthase (EC 2.3.3.5), encoded by g.25575.CDS.232.
- 2-methylcitrate(3-) -> (Z)-but-2-ene-1,2,3-tricarboxylate + Water in the cytosol. 2-methylcitrate dehydratase (EC 4.2.1.79), encoded by g.25575.CDS.888.
- (Z)-but-2-ene-1,2,3-tricarboxylate + Water <-> (2S,3R)-3-hydroxybutane-1,2,3-tricarboxylate in the cytosol. 2-Methylisocitrate Dehydratase (EC 4.2.1.99), encoded by g.25575.CDS.4913.
- (2S,3R)-3-hydroxybutane-1,2,3-tricarboxylate <-> pyruvate + Succinate in the cytosol. methylisocitrate lyase (EC 4.1.3.30), encoded by g.25575.CDS.534 or g.25575.CDS.4658.
- hydrogenphosphate + Propanoyl-CoA -> Coenzyme A + Propanoyl phosphate in the cytosol. Phosphate acetyltransferase (EC 2.3.1.222, 2.3.1.8), encoded by g.25575.CDS.5085.
- ADP + Propanoyl phosphate <-> ATP + propionate in the cytosol. Propionate kinase (EC 2.7.2.15), encoded by g.25575.CDS.5483.
- ATP + Coenzyme A + propionate -> ADP + hydrogenphosphate + Propanoyl-CoA in the cytosol. Acetate Coenzyme A Ligase (ADP-Forming) (EC 6.2.1.13), encoded by unknown gene and (g.25575.CDS.5100 or g.25575.CDS.3621 or g.25575.CDS.4591).
- Coenzyme A + 3-oxopropanoate + Nicotinamide adenine dinucleotide phosphate <-> proton + Malonyl-CoA + Nicotinamide adenine dinucleotide phosphate - reduced in the cytosol. 3-Oxopropanoate:NADP+ oxidoreductase (decarboxylating, CoA-acetylating), encoded by g.25575.CDS.2894.

Genes: g.25575.CDS.1435, g.25575.CDS.5467, g.25575.CDS.5973, g.25575.CDS.4865, g.25575.CDS.510, g.25575.CDS.1351, g.25575.CDS.903, g.25575.CDS.1141, g.25575.CDS.5330, g.25575.CDS.5413, g.25575.CDS.4668, g.25575.CDS.6031, g.25575.CDS.4097, g.25575.CDS.5321, g.25575.CDS.1978, g.25575.CDS.332, g.25575.CDS.1618, g.25575.CDS.2174, g.25575.CDS.2754, g.25575.CDS.3556, g.25575.CDS.744, g.25575.CDS.1479, g.25575.CDS.235, g.25575.CDS.2846, g.25575.CDS.1077, g.25575.CDS.3258, g.25575.CDS.4290, g.25575.CDS.4584, g.25575.CDS.2196, g.25575.CDS.5507, g.25575.CDS.1795, g.25575.CDS.5120, g.25575.CDS.179, g.25575.CDS.2215, g.25575.CDS.4094, g.25575.CDS.5196, g.25575.CDS.2321, g.25575.CDS.5133, g.25575.CDS.2879, g.25575.CDS.684, g.25575.CDS.3437, g.25575.CDS.4209, g.25575.CDS.4299, g.25575.CDS.1094, g.25575.CDS.2455, g.25575.CDS.2516, g.25575.CDS.2472, g.25575.CDS.5415, g.25575.CDS.1371, g.25575.CDS.4952, g.25575.CDS.784, g.25575.CDS.2160, g.25575.CDS.539, g.25575.CDS.2797, g.25575.CDS.4000, g.25575.CDS.703, g.25575.CDS.4519, g.25575.CDS.1700, g.25575.CDS.4333, g.25575.CDS.1563, g.25575.CDS.5088, g.25575.CDS.1910, g.25575.CDS.1107, g.25575.CDS.5100, g.25575.CDS.3621, g.25575.CDS.4591, g.25575.CDS.283, g.25575.CDS.888, g.25575.CDS.534, g.25575.CDS.4658, g.25575.CDS.232, g.25575.CDS.4913, g.25575.CDS.1844, g.25575.CDS.3785, g.25575.CDS.946, g.25575.CDS.30, g.25575.CDS.2894, g.25575.CDS.5483, g.25575.CDS.5085